Metabolic pathways - Erwinia pyrifoliae DSM 12163 (part 4 of 8)
KEGG pathway epr01100
Organism: Erwinia pyrifoliae DSM 12163 (Prokaryotes > Bacteria > Enterobacteria > Erwinia)
Genes are placed on KEGG's reference pathway by orthology. The organism may not use every step.

Molybdenum cofactor biosynthesis, GTP => molybdenum cofactor (module M00880, complete in this genome)
(2) (8S)-3',8-Cyclo-7,8-dihydroguanosine 5'-triphosphate <=> Precursor Z. (8S)-3',8-Cyclo-7,8-dihydroguanosine 5'-triphosphate + H2O <=> Precursor Z + Diphosphate (R11372, EC 4.6.1.17). Catalysed by cyclic pyranopterin monophosphate synthase: moaC (EPYR_02585).
(3) Precursor Z <=> Molybdopterin. Precursor Z + 2 Thiocarboxy-[sulfur-carrier protein] <=> Molybdopterin + 2 Sulfur-carrier protein (R09395, EC 2.8.1.12). Catalysed by molybdopterin synthase catalytic subunit: moaE (EPYR_02583).
(4) Molybdopterin <=> Adenylated molybdopterin. ATP + Molybdopterin <=> Diphosphate + Adenylated molybdopterin (R09726, EC 2.7.7.75). Catalysed by molybdopterin adenylyltransferase: moaB (EPYR_02586); molybdopterin adenylyltransferase: mog (EPYR_00732).
(5) Adenylated molybdopterin <=> Molybdoenzyme molybdenum cofactor. Adenylated molybdopterin + Molybdate <=> Molybdoenzyme molybdenum cofactor + AMP + H2O (R09735, EC 2.10.1.1). Catalysed by molybdopterin molybdotransferase: moeA (EPYR_02515).

Adenine ribonucleotide biosynthesis, IMP => ADP,ATP (module M00049, complete in this genome)
(1) IMP <=> N6-(1,2-Dicarboxyethyl)-AMP. GTP + IMP + L-Aspartate <=> GDP + Orthophosphate + N6-(1,2-Dicarboxyethyl)-AMP (R01135, EC 6.3.4.4). Catalysed by adenylosuccinate synthase: purA (EPYR_00527).
(2) N6-(1,2-Dicarboxyethyl)-AMP <=> AMP. N6-(1,2-Dicarboxyethyl)-AMP <=> Fumarate + AMP (R01083, EC 4.3.2.2). Catalysed by adenylosuccinate lyase: purB.
(3) AMP <=> ADP. ATP + AMP <=> 2 ADP (R00127, EC 2.7.4.3). Catalysed by adenylate kinase: adk (EPYR_02795).
(4) ADP <=> ATP. ATP + NDP <=> ADP + Nucleoside triphosphate (R00331, EC 2.7.4.6). Catalysed by nucleoside-diphosphate kinase: ndk.

Polyamine biosynthesis, arginine => agmatine => putrescine => spermidine (module M00133, complete in this genome)
(1) L-Arginine <=> Agmatine. L-Arginine <=> Agmatine + CO2 (R00566, EC 4.1.1.19). Catalysed by arginine decarboxylase: speA (EPYR_03212).
(2) Agmatine <=> Putrescine. Agmatine + H2O <=> Putrescine + Urea (R01157, EC 3.5.3.11). Catalysed by agmatinase: speB (EPYR_03210).
(3) New starting compound: S-Adenosyl-L-methionine <=> S-Adenosylmethioninamine. Reaction R00178 (EPYR_00117, speD), as in step 2 of module M00034.
(4) S-Adenosylmethioninamine + Putrescine <=> Spermidine. Reaction R01920 (speE), as in step 3 of module M00034.

CMP-KDO biosynthesis, ribulose-5P => CMP-KDO (module M00063, complete in this genome)
(1) D-Ribulose 5-phosphate <=> D-Arabinose 5-phosphate. D-Arabinose 5-phosphate <=> D-Ribulose 5-phosphate (R01530, EC 5.3.1.13). Catalysed by arabinose-5-phosphate isomerase: yrbH (EPYR_00347).
(2) D-Arabinose 5-phosphate <=> 3-Deoxy-D-manno-octulosonate 8-phosphate. 3-Deoxy-D-manno-octulosonate 8-phosphate + Orthophosphate <=> Phosphoenolpyruvate + D-Arabinose 5-phosphate + H2O (R03254, EC 2.5.1.55). Catalysed by 2-dehydro-3-deoxyphosphooctonate aldolase (KDO 8-P synthase): kdsA (EPYR_02123).
(3) 3-Deoxy-D-manno-octulosonate 8-phosphate <=> 3-Deoxy-D-manno-octulosonate. 3-Deoxy-D-manno-octulosonate 8-phosphate + H2O <=> 3-Deoxy-D-manno-octulosonate + Orthophosphate (R03350, EC 3.1.3.45). Catalysed by 3-deoxy-D-manno-octulosonate 8-phosphate phosphatase (KDO 8-P phosphatase): yrbI (EPYR_00346).
(4) 3-Deoxy-D-manno-octulosonate <=> CMP-3-deoxy-D-manno-octulosonate. CTP + 3-Deoxy-D-manno-octulosonate <=> Diphosphate + CMP-3-deoxy-D-manno-octulosonate (R03351, EC 2.7.7.38). Catalysed by 3-deoxy-manno-octulosonate cytidylyltransferase (CMP-KDO synthetase): kdsB (EPYR_02444).

Assimilatory sulfate reduction, sulfate => H2S (module M00176, complete in this genome)
(1) Sulfate <=> Adenylyl sulfate. ATP + Sulfate <=> Diphosphate + Adenylyl sulfate (R00529, EC 2.7.7.4). Catalysed by sulfate adenylyltransferase subunit 1: cysN (EPYR_03060); sulfate adenylyltransferase subunit 2: cysD (EPYR_03061).
(2) Adenylyl sulfate <=> 3'-Phosphoadenylyl sulfate. ATP + Adenylyl sulfate <=> ADP + 3'-Phosphoadenylyl sulfate (R00509, EC 2.7.1.25). Catalysed by adenylylsulfate kinase: cysC (EPYR_03059).
(3) 3'-Phosphoadenylyl sulfate <=> Sulfite. Thioredoxin + 3'-Phosphoadenylyl sulfate <=> Thioredoxin disulfide + Sulfite + Adenosine 3',5'-bisphosphate (R02021, EC 1.8.4.8). Catalysed by phosphoadenosine phosphosulfate reductase: cysH (EPYR_03064).
(4) Sulfite <=> Hydrogen sulfide. Hydrogen sulfide + 3 NADP+ + 3 H2O <=> Sulfite + 3 NADPH + 3 H+ (R00858, EC 1.8.1.2). Catalysed by sulfite reductase (NADPH) flavoprotein alpha-component: cysI (EPYR_00334), cysI (EPYR_03065), cysJ (EPYR_03066).

Glycine cleavage system (module M00621, complete in this genome)
(1) Glycine + Lipoylprotein <=> [Protein]-S8-aminomethyldihydrolipoyllysine + CO2 (R03425, EC 1.4.4.2). Catalysed by glycine cleavage system P protein (glycine dehydrogenase): gcvP (EPYR_03178).
(2) [Protein]-S8-aminomethyldihydrolipoyllysine + Tetrahydrofolate <=> Dihydrolipoylprotein + 5,10-Methylenetetrahydrofolate + Ammonia (R04125, EC 2.1.2.10). Catalysed by glycine cleavage system T protein (aminomethyltransferase): gcvT (EPYR_03180).
(3) Dihydrolipoylprotein <=> Lipoylprotein. Dihydrolipoylprotein + NAD+ <=> Lipoylprotein + NADH + H+ (R03815, EC 1.8.1.4). Catalysed by dihydrolipoyl dehydrogenase: lpdA.
(4) From the substrate of step 2: Glycine + Tetrahydrofolate <=> Ammonia + 5,10-Methylenetetrahydrofolate. Glycine + Tetrahydrofolate + NAD+ <=> 5,10-Methylenetetrahydrofolate + Ammonia + CO2 + NADH + H+ (R01221, EC 1.4.1.27). Catalysed by glycine cleavage system P protein (glycine dehydrogenase): gcvP; dihydrolipoyl dehydrogenase: lpdA; glycine cleavage system T protein (aminomethyltransferase): gcvT; glycine cleavage system H protein: gcvH (EPYR_03179).

Galactose degradation, Leloir pathway, galactose => alpha-D-glucose-1P (module M00632, complete in this genome)
(1) D-Galactose <=> alpha-D-Galactose (R10619, EC 5.1.3.3). Catalysed by aldose 1-epimerase: galM (EPYR_02616).
(2) alpha-D-Galactose <=> alpha-D-Galactose 1-phosphate. ATP + alpha-D-Galactose <=> ADP + alpha-D-Galactose 1-phosphate (R01092, EC 2.7.1.6). Catalysed by galactokinase: galK (EPYR_02615).
(3) alpha-D-Galactose 1-phosphate + UDP-glucose <=> UDP-alpha-D-galactose + D-Glucose 1-phosphate. UDP-glucose + alpha-D-Galactose 1-phosphate <=> D-Glucose 1-phosphate + UDP-alpha-D-galactose (R00955, EC 2.7.7.12). Catalysed by UDPglucose--hexose-1-phosphate uridylyltransferase: galT (EPYR_02614).
(4) UDP-alpha-D-galactose <=> UDP-glucose. UDP-glucose <=> UDP-alpha-D-galactose (R00291, EC 5.1.3.2). Catalysed by UDP-glucose 4-epimerase: galE (EPYR_01492).

Leucine biosynthesis, 2-oxoisovalerate => 2-oxoisocaproate (module M00432, complete in this genome)
(1) 3-Methyl-2-oxobutanoic acid + Acetyl-CoA <=> alpha-Isopropylmalate. alpha-Isopropylmalate + CoA <=> Acetyl-CoA + 3-Methyl-2-oxobutanoic acid + H2O (R01213, EC 2.3.3.13). Catalysed by 2-isopropylmalate synthase: leuA (EPYR_00771).
(2) alpha-Isopropylmalate => (2R,3S)-3-Isopropylmalate. alpha-Isopropylmalate <=> 2-Isopropylmaleate + H2O (R03968, EC 4.2.1.33). Catalysed by 3-isopropylmalate/(R)-2-methylmalate dehydratase large subunit: leuC (EPYR_00769); 3-isopropylmalate/(R)-2-methylmalate dehydratase small subunit: leuD (EPYR_00768). Then: (2R,3S)-3-Isopropylmalate <=> 2-Isopropylmaleate + H2O (R04001, EC 4.2.1.33). Catalysed by 3-isopropylmalate/(R)-2-methylmalate dehydratase large subunit: leuC; 3-isopropylmalate/(R)-2-methylmalate dehydratase small subunit: leuD.
(3) (2R,3S)-3-Isopropylmalate <=> 4-Methyl-2-oxopentanoate. (2R,3S)-3-Isopropylmalate + NAD+ <=> (2S)-2-Isopropyl-3-oxosuccinate + NADH + H+ (R04426, EC 1.1.1.85). Catalysed by 3-isopropylmalate dehydrogenase: leuB (EPYR_00770). Then: 4-Methyl-2-oxopentanoate + CO2 <=> (2S)-2-Isopropyl-3-oxosuccinate (R01652). Non-enzymatic.

Fatty acid biosynthesis, initiation (module M00082, complete in this genome)
(1) Acetyl-CoA <=> Malonyl-CoA. ATP + Acetyl-CoA + HCO3- <=> ADP + Orthophosphate + Malonyl-CoA (R00742, EC 6.4.1.2). Catalysed by acetyl-CoA carboxylase, biotin carboxylase subunit: accC (EPYR_00293); acetyl-CoA carboxylase carboxyl transferase subunit alpha: accA (EPYR_00934); acetyl-CoA carboxylase carboxyl transferase subunit beta: accD (EPYR_01307); acetyl-CoA carboxylase biotin carboxyl carrier protein: accB (EPYR_00294).
(2) Malonyl-CoA <=> Malonyl-[acyl-carrier protein]. Malonyl-CoA + Acyl-carrier protein <=> CoA + Malonyl-[acyl-carrier protein] (R01626, EC 2.3.1.39). Catalysed by [acyl-carrier-protein] S-malonyltransferase: fabD (EPYR_02313).
(3) From the substrate of step 1: Acetyl-CoA <=> Acetyl-[acyl-carrier protein]. Reaction R01624. No gene is listed for this step.
(4) Acetyl-[acyl-carrier protein] + Malonyl-[acyl-carrier protein] <=> Acetoacetyl-[acp]. Reaction R04355 (fabB, fabF), as in step 1 of module M00083.
- Alternative to steps 3-4: Acetyl-CoA + Malonyl-[acyl-carrier protein] <=> Acetoacetyl-[acp]. Acetyl-CoA + Malonyl-[acyl-carrier protein] <=> Acetoacetyl-[acp] + CoA + CO2 (R10707, EC 2.3.1.180). Catalysed by 3-oxoacyl-[acyl-carrier-protein] synthase III: fabH (EPYR_02314).

Glycogen biosynthesis, glucose-1P => glycogen/starch (module M00854, complete in this genome)
(1) D-Glucose 1-phosphate <=> UDP-glucose. UTP + D-Glucose 1-phosphate <=> Diphosphate + UDP-glucose (R00289, EC 2.7.7.9). Catalysed by UTP--glucose-1-phosphate uridylyltransferase: galF (EPYR_01491), galU (EPYR_01769).
(2) UDP-glucose <=> Amylose. Reaction R00292. No gene is listed for this step.
(3) From the substrate of step 1: D-Glucose 1-phosphate <=> ADP-glucose. ATP + D-Glucose 1-phosphate <=> Diphosphate + ADP-glucose (R00948, EC 2.7.7.27). Catalysed by glucose-1-phosphate adenylyltransferase: glgC (EPYR_03716).
(4) ADP-glucose <=> Amylose. ADP-glucose + Amylose <=> ADP + Amylose (R02421, EC 2.4.1.21). Catalysed by starch synthase: glgA (EPYR_03715).
(5) Amylose <=> Starch (R02110, EC 2.4.1.18). Catalysed by 1,4-alpha-glucan branching enzyme: glgB (EPYR_03718).

Lipoic acid biosynthesis, plants and bacteria, octanoyl-ACP => dihydrolipoyl-E2/H (module M00881, complete in this genome)
(1) Octanoyl-[acp] <=> [Lipoyl-carrier protein E2]-N6-octanoyl-L-lysine. Octanoyl-[acp] + Lipoyl-carrier protein E2 <=> [Lipoyl-carrier protein E2]-N6-octanoyl-L-lysine + Acyl-carrier protein (R12427, EC 2.3.1.181). Catalysed by lipoyl(octanoyl) transferase: lipB (EPYR_02697).
(2) [Lipoyl-carrier protein E2]-N6-octanoyl-L-lysine <=> Enzyme N6-(dihydrolipoyl)lysine. [Lipoyl-carrier protein E2]-N6-octanoyl-L-lysine + [Fe-S] cluster scaffold protein carrying a [4Fe-4S]2+ cluster + 2 S-Adenosyl-L-methionine + 2 Reduced [2Fe-2S] ferredoxin + 8 H+ <=> Enzyme N6-(dihydrolipoyl)lysine + [Fe-S] cluster scaffold protein + 2 Hydrogen sulfide + 4 Fe2+ + 2 L-Methionine + 2 5'-Deoxyadenosine + 2 Oxidized [2Fe-2S] ferredoxin (R12423, EC 2.8.1.8). Catalysed by lipoyl synthase: lipA (EPYR_02698).
(3) From the substrate of step 1: Octanoyl-[acp] <=> [Glycine cleavage system H]-N6-octanoyl-L-lysine. Octanoyl-[acp] + Glycine cleavage system H <=> [Glycine cleavage system H]-N6-octanoyl-L-lysine + Acyl-carrier protein (R12428, EC 2.3.1.181). Catalysed by lipoyl(octanoyl) transferase: lipB.
(4) [Glycine cleavage system H]-N6-octanoyl-L-lysine <=> Dihydrolipoylprotein. [Glycine cleavage system H]-N6-octanoyl-L-lysine + [Fe-S] cluster scaffold protein carrying a [4Fe-4S]2+ cluster + 2 S-Adenosyl-L-methionine + 2 Reduced [2Fe-2S] ferredoxin + 8 H+ <=> Dihydrolipoylprotein + [Fe-S] cluster scaffold protein + 2 Hydrogen sulfide + 4 Fe2+ + 2 L-Methionine + 2 5'-Deoxyadenosine + 2 Oxidized [2Fe-2S] ferredoxin (R12424, EC 2.8.1.8). Catalysed by lipoyl synthase: lipA.

Hydroxyproline degradation, trans-4-hydroxy-L-proline => 2-oxoglutarate (module M00948, complete in this genome)
(1) Hydroxyproline <=> cis-4-Hydroxy-D-proline (R03296, EC 5.1.1.8). Catalysed by 4-hydroxyproline epimerase: EPYR_01097.
(2) cis-4-Hydroxy-D-proline <=> 1-Pyrroline-4-hydroxy-2-carboxylate. cis-4-Hydroxy-D-proline + Acceptor <=> 1-Pyrroline-4-hydroxy-2-carboxylate + Reduced acceptor (R11428, EC 1.5.99.-). Catalysed by D-hydroxyproline dehydrogenase subunit beta: EPYR_01098; D-hydroxyproline dehydrogenase subunit alpha: EPYR_01100; D-hydroxyproline dehydrogenase subunit gamma: EPYR_01099.
(3) 1-Pyrroline-4-hydroxy-2-carboxylate <=> 2,5-Dioxopentanoate. 1-Pyrroline-4-hydroxy-2-carboxylate + H2O <=> 2,5-Dioxopentanoate + Ammonia (R02280, EC 3.5.4.22). Catalysed by 1-pyrroline-4-hydroxy-2-carboxylate deaminase: EPYR_01095.
(4) 2,5-Dioxopentanoate <=> 2-Oxoglutarate. 2,5-Dioxopentanoate + NADP+ + H2O <=> 2-Oxoglutarate + NADPH + H+ (R00264, EC 1.2.1.26). Catalysed by 2,5-dioxopentanoate dehydrogenase: EPYR_01101.

Thiamine salvage pathway, HMP/HET => TMP (module M00899, complete in this genome)
(1) 5-(2-Hydroxyethyl)-4-methylthiazole <=> 4-Methyl-5-(2-phosphooxyethyl)thiazole. ATP + 5-(2-Hydroxyethyl)-4-methylthiazole <=> ADP + 4-Methyl-5-(2-phosphooxyethyl)thiazole (R04448, EC 2.7.1.50). Catalysed by hydroxyethylthiazole kinase: thiM (EPYR_01460).
(2) New starting compound: 4-Amino-5-hydroxymethyl-2-methylpyrimidine <=> 4-Amino-2-methyl-5-(phosphooxymethyl)pyrimidine. ATP + 4-Amino-5-hydroxymethyl-2-methylpyrimidine <=> ADP + 4-Amino-2-methyl-5-(phosphooxymethyl)pyrimidine (R03471, EC 2.7.1.49). Catalysed by hydroxymethylpyrimidine/phosphomethylpyrimidine kinase: thiD (EPYR_01461).
(3) 4-Amino-2-methyl-5-(phosphooxymethyl)pyrimidine <=> 4-Amino-5-hydroxymethyl-2-methylpyrimidine diphosphate. ATP + 4-Amino-2-methyl-5-(phosphooxymethyl)pyrimidine <=> ADP + 4-Amino-5-hydroxymethyl-2-methylpyrimidine diphosphate (R04509, EC 2.7.4.7). Catalysed by hydroxymethylpyrimidine/phosphomethylpyrimidine kinase: thiD.
(4) 4-Amino-5-hydroxymethyl-2-methylpyrimidine diphosphate + 4-Methyl-5-(2-phosphooxyethyl)thiazole <=> Thiamin monophosphate. 4-Amino-5-hydroxymethyl-2-methylpyrimidine diphosphate + 4-Methyl-5-(2-phosphooxyethyl)thiazole <=> Diphosphate + Thiamin monophosphate (R03223, EC 2.5.1.3). Catalysed by thiamine-phosphate pyrophosphorylase: thiE (EPYR_00271).

dTDP-D-Fuc4NAc biosynthesis, Glc-1P => dTDP-D-Fuc4NAc (module M01025, complete in this genome)
(1) D-Glucose 1-phosphate <=> dTDP-glucose. dTTP + D-Glucose 1-phosphate <=> Diphosphate + dTDP-glucose (R02328, EC 2.7.7.24). Catalysed by glucose-1-phosphate thymidylyltransferase: rmlA (EPYR_00199), rfbA (EPYR_01494).
(2) dTDP-glucose <=> dTDP-4-oxo-6-deoxy-D-glucose. dTDP-glucose <=> dTDP-4-oxo-6-deoxy-D-glucose + H2O (R06513, EC 4.2.1.46). Catalysed by dTDP-glucose 4,6-dehydratase: rmlB (EPYR_00198), rfbB (EPYR_01493).
(3) dTDP-4-oxo-6-deoxy-D-glucose <=> dTDP-4-amino-4,6-dideoxy-D-galactose. dTDP-4-amino-4,6-dideoxy-D-galactose + 2-Oxoglutarate <=> dTDP-4-oxo-6-deoxy-D-glucose + L-Glutamate (R04438, EC 2.6.1.59). Catalysed by dTDP-4-amino-4,6-dideoxygalactose transaminase: wecE (EPYR_00201).
(4) dTDP-4-amino-4,6-dideoxy-D-galactose <=> dTDP-4-acetamido-4,6-dideoxy-alpha-D-galactose. Acetyl-CoA + dTDP-4-amino-4,6-dideoxy-D-galactose <=> CoA + dTDP-4-acetamido-4,6-dideoxy-alpha-D-galactose (R10142, EC 2.3.1.210). Catalysed by dTDP-4-amino-4,6-dideoxy-D-galactose acyltransferase: wecD (EPYR_00200).

Serine biosynthesis, glycerate-3P => serine (module M00020, complete in this genome)
(1) 3-Phospho-D-glycerate <=> 3-Phosphonooxypyruvate. 3-Phospho-D-glycerate + NAD+ <=> 3-Phosphonooxypyruvate + NADH + H+ (R01513, EC 1.1.1.95). Catalysed by D-3-phosphoglycerate dehydrogenase / 2-oxoglutarate reductase: serA (EPYR_03190).
(2) 3-Phosphonooxypyruvate <=> O-Phospho-L-serine. O-Phospho-L-serine + 2-Oxoglutarate <=> 3-Phosphonooxypyruvate + L-Glutamate (R04173, EC 2.6.1.52). Catalysed by phosphoserine aminotransferase: serC.
(3) O-Phospho-L-serine <=> L-Serine. O-Phospho-L-serine + H2O <=> L-Serine + Orthophosphate (R00582, EC 3.1.3.3). Catalysed by phosphoserine phosphatase: serB (EPYR_00701).

Phenylalanine biosynthesis, chorismate => phenylpyruvate => phenylalanine (module M00024, complete in this genome)
(1) Chorismate <=> Prephenate (R01715, EC 5.4.99.5). Catalysed by chorismate mutase: aroQ (EPYR_01456); chorismate mutase / prephenate dehydratase: pheA (EPYR_03008); chorismate mutase / prephenate dehydrogenase: tyrA (EPYR_03012).
(2) Prephenate <=> Phenylpyruvate. Prephenate <=> Phenylpyruvate + H2O + CO2 (R01373, EC 4.2.1.51, 4.2.1.91). Catalysed by cyclohexadienyl dehydratase: pheC (EPYR_00467); chorismate mutase / prephenate dehydratase: pheA.
(3) Phenylpyruvate <=> L-Phenylalanine. L-Phenylalanine + 2-Oxoglutarate <=> Phenylpyruvate + L-Glutamate (R00694, EC 2.6.1.1, 2.6.1.57, 2.6.1.9). Catalysed by aspartate aminotransferase: aspC (EPYR_02434); histidinol-phosphate aminotransferase: hisC; aromatic-amino-acid transaminase: tyrB.

Tyrosine biosynthesis, chorismate => HPP => tyrosine (module M00025, complete in this genome)
(1) Chorismate <=> Prephenate. Reaction R01715 (aroQ, pheA, tyrA), as in step 1 of module M00024.
(2) Prephenate <=> 3-(4-Hydroxyphenyl)pyruvate. Prephenate + NAD+ <=> 3-(4-Hydroxyphenyl)pyruvate + CO2 + NADH + H+ (R01728, EC 1.3.1.12). Catalysed by chorismate mutase / prephenate dehydrogenase: tyrA.
(3) 3-(4-Hydroxyphenyl)pyruvate <=> L-Tyrosine. L-Tyrosine + 2-Oxoglutarate <=> 3-(4-Hydroxyphenyl)pyruvate + L-Glutamate (R00734, EC 2.6.1.1, 2.6.1.57, 2.6.1.9). Catalysed by aspartate aminotransferase: aspC; histidinol-phosphate aminotransferase: hisC; aromatic-amino-acid transaminase: tyrB.

Proline biosynthesis, glutamate => proline (module M00015, complete in this genome)
(1) L-Glutamate <=> L-Glutamyl 5-phosphate. ATP + L-Glutamate <=> ADP + L-Glutamyl 5-phosphate (R00239, EC 2.7.2.11). Catalysed by glutamate 5-kinase: proB (EPYR_02951).
(2) L-Glutamyl 5-phosphate <=> L-Glutamate 5-semialdehyde. L-Glutamate 5-semialdehyde + Orthophosphate + NADP+ <=> L-Glutamyl 5-phosphate + NADPH + H+ (R03313, EC 1.2.1.41). Catalysed by glutamate-5-semialdehyde dehydrogenase: proA (EPYR_02950).
(3) L-Glutamate 5-semialdehyde <=> (S)-1-Pyrroline-5-carboxylate. L-Glutamate 5-semialdehyde <=> (S)-1-Pyrroline-5-carboxylate + H2O (R03314). Non-enzymatic.
(4) (S)-1-Pyrroline-5-carboxylate <=> L-Proline. L-Proline + NADP+ <=> (S)-1-Pyrroline-5-carboxylate + NADPH + H+ (R01251, EC 1.5.1.2). Catalysed by pyrroline-5-carboxylate reductase: proC (EPYR_02916).

Betaine biosynthesis, choline => betaine (module M00555, complete in this genome)
(1) Choline <=> Betaine aldehyde. Choline + Acceptor <=> Betaine aldehyde + Reduced acceptor (R01025, EC 1.1.99.1). Catalysed by choline dehydrogenase: betA (EPYR_02018).
(2) Betaine aldehyde <=> Betaine. Betaine aldehyde + NAD+ + H2O <=> Betaine + NADH + 2 H+ (R02565, EC 1.2.1.8). Catalysed by betaine-aldehyde dehydrogenase: betB (EPYR_02019). Alternatively: Betaine aldehyde + NADP+ + H2O <=> Betaine + NADPH + 2 H+ (R02566, EC 1.2.1.8). Catalysed by betaine-aldehyde dehydrogenase: betB.

Phosphatidylethanolamine (PE) biosynthesis, PA => PS => PE (module M00093, complete in this genome)
(1) Phosphatidate <=> CDP-diacylglycerol. CTP + Phosphatidate <=> Diphosphate + CDP-diacylglycerol (R01799, EC 2.7.7.41). Catalysed by phosphatidate cytidylyltransferase: cdsA (EPYR_00924).
(2) CDP-diacylglycerol <=> Phosphatidylserine. CDP-diacylglycerol + L-Serine <=> CMP + Phosphatidylserine (R01800, EC 2.7.8.8). Catalysed by CDP-diacylglycerol---serine O-phosphatidyltransferase: pssA (EPYR_00954).
(3) Phosphatidylserine <=> Phosphatidylethanolamine. Phosphatidylserine <=> Phosphatidylethanolamine + CO2 (R02055, EC 4.1.1.65). Catalysed by phosphatidylserine decarboxylase: psd (EPYR_00510).

Arginine biosynthesis, ornithine => arginine (module M00844, complete in this genome)
(1) Carbamoyl phosphate + L-Ornithine <=> L-Citrulline. Carbamoyl phosphate + L-Ornithine <=> Orthophosphate + L-Citrulline (R01398, EC 2.1.3.3). Catalysed by ornithine carbamoyltransferase: argI (EPYR_00395).
(2) L-Citrulline + L-Aspartate <=> N-(L-Arginino)succinate. ATP + L-Citrulline + L-Aspartate <=> AMP + Diphosphate + N-(L-Arginino)succinate (R01954, EC 6.3.4.5). Catalysed by argininosuccinate synthase: argG (EPYR_00167).
(3) N-(L-Arginino)succinate <=> L-Arginine + Fumarate. N-(L-Arginino)succinate <=> Fumarate + L-Arginine (R01086, EC 4.3.2.1). Catalysed by argininosuccinate lyase: argH (EPYR_00168).

Kanosamine biosynthesis, glucose-6P => kanosamine (module M00877, complete in this genome)
(1) D-Glucose 6-phosphate <=> 3-Dehydro-D-glucose 6-phosphate. D-Glucose 6-phosphate + NAD+ <=> 3-Dehydro-D-glucose 6-phosphate + NADH + H+ (R10519, EC 1.1.1.361). Catalysed by glucose-6-phosphate 3-dehydrogenase: yhjJ (EPYR_03199).
(2) 3-Dehydro-D-glucose 6-phosphate <=> Kanosamine 6-phosphate. Kanosamine 6-phosphate + 2-Oxoglutarate <=> 3-Dehydro-D-glucose 6-phosphate + L-Glutamate (R10698, EC 2.6.1.104). Catalysed by 3-dehydro-glucose-6-phosphate---glutamate transaminase: yhjL (EPYR_03197).
(3) Kanosamine 6-phosphate <=> Kanosamine. Kanosamine 6-phosphate + H2O <=> Kanosamine + Orthophosphate (R10547, EC 3.1.3.92). Catalysed by kanosamine-6-phosphate phosphatase: yhjK (EPYR_03198).

Cysteine biosynthesis, serine => cysteine (module M00021, complete in this genome)
(1) L-Serine <=> O-Acetyl-L-serine. L-Serine + Acetyl-CoA <=> O-Acetyl-L-serine + CoA (R00586, EC 2.3.1.30). Catalysed by serine O-acetyltransferase: cysE (EPYR_00106).
(2) O-Acetyl-L-serine + Hydrogen sulfide <=> L-Cysteine. O-Acetyl-L-serine + Hydrogen sulfide <=> L-Cysteine + Acetate (R00897, EC 2.5.1.47). Catalysed by cysteine synthase: cysK (EPYR_01221).

C10-C20 isoprenoid biosynthesis, bacteria (module M00364, complete in this genome)
(1) Dimethylallyl diphosphate + Isopentenyl diphosphate <=> Geranyl diphosphate. Dimethylallyl diphosphate + Isopentenyl diphosphate <=> Diphosphate + Geranyl diphosphate (R01658, EC 2.5.1.1). Catalysed by farnesyl diphosphate synthase: ispA (EPYR_02866).
(2) Geranyl diphosphate + Isopentenyl diphosphate <=> trans,trans-Farnesyl diphosphate. Geranyl diphosphate + Isopentenyl diphosphate <=> Diphosphate + trans,trans-Farnesyl diphosphate (R02003, EC 2.5.1.10). Catalysed by farnesyl diphosphate synthase: ispA.
(3) trans,trans-Farnesyl diphosphate + Isopentenyl diphosphate <=> Geranylgeranyl diphosphate. Reaction R02061. No gene is listed for this step.

Glutathione biosynthesis, glutamate => glutathione (module M00118, complete in this genome)
(1) L-Glutamate <=> gamma-L-Glutamyl-L-cysteine. ATP + L-Glutamate + L-Cysteine <=> ADP + Orthophosphate + gamma-L-Glutamyl-L-cysteine (R00894, EC 6.3.2.2). Catalysed by glutamate---cysteine ligase: gshA (EPYR_03028).
(2) gamma-L-Glutamyl-L-cysteine <=> Glutathione. ATP + gamma-L-Glutamyl-L-cysteine + Glycine <=> ADP + Orthophosphate + Glutathione (R00497, EC 6.3.2.3). Catalysed by glutathione synthase: gshB (EPYR_03220).

Phosphate acetyltransferase-acetate kinase pathway, acetyl-CoA => acetate (module M00579, complete in this genome)
(1) Acetyl-CoA <=> Acetyl phosphate. Acetyl-CoA + Orthophosphate <=> CoA + Acetyl phosphate (R00230, EC 2.3.1.8). Catalysed by phosphate acetyltransferase: pta (EPYR_01329).
(2) Acetyl phosphate <=> Acetate. ATP + Acetate <=> ADP + Acetyl phosphate (R00315, EC 2.7.2.1). Catalysed by acetate kinase: ackA (EPYR_01331).

Glycogen degradation, glycogen => glucose-6P (module M00855, complete in this genome)
(1) Starch <=> D-Glucose 1-phosphate. Starch + Orthophosphate <=> Amylose + D-Glucose 1-phosphate (R02111, EC 2.4.1.1). Catalysed by glycogen phosphorylase: malP (EPYR_03700); 4-alpha-glucanotransferase: malQ (EPYR_03699); glycogen debranching enzyme: glgX (EPYR_03717).
(2) D-Glucose 1-phosphate <=> D-Glucose 6-phosphate (R08639, EC 5.4.2.2). Catalysed by phosphoglucomutase: pgm (EPYR_02658).

Proline degradation, proline => glutamate (module M00970, complete in this genome)
(1) L-Proline <=> (S)-1-Pyrroline-5-carboxylate. L-Proline + Quinone <=> (S)-1-Pyrroline-5-carboxylate + Hydroquinone (R01253, EC 1.5.5.2). Catalysed by RHH-type transcriptional regulator, proline utilization regulon repressor / proline dehydrogenase / delta 1-pyrroline-5-carboxylate dehydrogenase: putA (EPYR_01617).
(2) (S)-1-Pyrroline-5-carboxylate <=> L-Glutamate 5-semialdehyde. L-Glutamate 5-semialdehyde <=> (S)-1-Pyrroline-5-carboxylate + H2O (R03314). Non-enzymatic.
(3) L-Glutamate 5-semialdehyde <=> L-Glutamate. L-Glutamate 5-semialdehyde + NADP+ + H2O <=> L-Glutamate + NADPH + H+ (R13148, EC 1.2.1.88). Catalysed by RHH-type transcriptional regulator, proline utilization regulon repressor / proline dehydrogenase / delta 1-pyrroline-5-carboxylate dehydrogenase: putA.

UDP-ManNAcA biosynthesis, UDP-GlcNAc => UDP-ManNAcA (module M01014, complete in this genome)
(1) UDP-N-acetyl-alpha-D-glucosamine <=> UDP-N-acetyl-D-mannosamine (R00420, EC 5.1.3.14). Catalysed by UDP-N-acetylglucosamine 2-epimerase (non-hydrolysing): wecB (EPYR_00196).
(2) UDP-N-acetyl-D-mannosamine <=> UDP-N-acetyl-D-mannosaminouronate. UDP-N-acetyl-D-mannosamine + 2 NAD+ + H2O <=> UDP-N-acetyl-D-mannosaminouronate + 2 NADH + 2 H+ (R03317, EC 1.1.1.336). Catalysed by UDP-N-acetyl-D-mannosaminuronic acid dehydrogenase: wecC (EPYR_00197).

Reductive pentose phosphate cycle (Calvin cycle) (module M00165, partly present)
(1) CO2 + D-Ribulose 1,5-bisphosphate <=> 3-Phospho-D-glycerate. Reaction R00024. No gene is listed for this step.
(2) 3-Phospho-D-glycerate <=> 3-Phospho-D-glyceroyl phosphate. Reaction R01512 (pgk), as in step 7 of module M00001.
(3) 3-Phospho-D-glyceroyl phosphate <=> D-Glyceraldehyde 3-phosphate. Reaction R01061 (gapA), as in step 6 of module M00001.
(4) D-Glyceraldehyde 3-phosphate <=> Glycerone phosphate. Reaction R01015 (tpiA), as in step 5 of module M00001.
(5) D-Glyceraldehyde 3-phosphate + Glycerone phosphate <=> D-Fructose 1,6-bisphosphate. Reaction R01068 (fba), as in step 4 of module M00001.
(6) D-Fructose 1,6-bisphosphate <=> D-Fructose 6-phosphate. Reaction R00762 (glpX, fbp), as in step 8 of module M00003.
(7) D-Fructose 6-phosphate + D-Glyceraldehyde 3-phosphate <=> D-Erythrose 4-phosphate + D-Xylulose 5-phosphate. Reaction R01067 (tktA), as in step 8 of module M00004.
(8) D-Erythrose 4-phosphate + Glycerone phosphate <=> Sedoheptulose 1,7-bisphosphate. Sedoheptulose 1,7-bisphosphate <=> Glycerone phosphate + D-Erythrose 4-phosphate (R01829, EC 4.1.2.13). Catalysed by fructose-bisphosphate aldolase, class II: fba.
(9) From the product of step 7: D-Erythrose 4-phosphate + D-Fructose 6-phosphate <=> Sedoheptulose 7-phosphate + D-Glyceraldehyde 3-phosphate. Reaction R08575 (talB, talA), as in step 7 of module M00004.
(10) From the product of step 8: Sedoheptulose 1,7-bisphosphate <=> Sedoheptulose 7-phosphate. Reaction R01845. No gene is listed for this step.
(11) Sedoheptulose 7-phosphate + D-Glyceraldehyde 3-phosphate <=> D-Ribose 5-phosphate + D-Xylulose 5-phosphate. Reaction R01641 (tktA), as in step 6 of module M00004.
(12) D-Ribose 5-phosphate <=> D-Ribulose 5-phosphate. Reaction R01056 (rpiA), as in step 5 of module M00004.
(13) From the product of step 11: D-Xylulose 5-phosphate <=> D-Ribulose 5-phosphate. Reaction R01529 (rpe), as in step 4 of module M00004.
(14) D-Ribulose 5-phosphate <=> D-Ribulose 1,5-bisphosphate. ATP + D-Ribulose 5-phosphate <=> ADP + D-Ribulose 1,5-bisphosphate (R01523, EC 2.7.1.19). Catalysed by phosphoribulokinase: prkB (EPYR_03657).

Reductive citrate cycle (Arnon-Buchanan cycle) (module M00173, partly present)
(1) Acetyl-CoA <=> Pyruvate. Reaction R01196 or R10866. No gene is listed for this step.
(2) Pyruvate <=> Phosphoenolpyruvate. ATP + Pyruvate + H2O <=> AMP + Phosphoenolpyruvate + Orthophosphate (R00199, EC 2.7.9.2). Catalysed by pyruvate, water dikinase: ppsA (EPYR_02064).
(3) Phosphoenolpyruvate <=> Oxaloacetate. Orthophosphate + Oxaloacetate <=> H2O + Phosphoenolpyruvate + CO2 (R00345, EC 4.1.1.31). Catalysed by phosphoenolpyruvate carboxylase: ppc (EPYR_00164).
(4) Oxaloacetate <=> (S)-Malate. Reaction R00342 (mdh), as in step 10 of module M00009.
(5) (S)-Malate <=> Fumarate. Reaction R01082 (fumB, fumC), as in step 9 of module M00009.
(6) Fumarate <=> Succinate. Reaction R02164 (sdhA, sdhB, sdhC, sdhD), as in step 8 of module M00009. Alternatively: Succinate + NAD+ <=> Fumarate + NADH + H+ (R00402, EC 1.3.1.6). Catalysed by fumarate reductase (NADH): frdC (EPYR_02170).
(7) Succinate <=> Succinyl-CoA. Reaction R00405 (sucD, sucC), as in step 7 of module M00009.
(8) Succinyl-CoA <=> 2-Oxoglutarate. Reaction R01197. No gene is listed for this step.
(9) 2-Oxoglutarate <=> Isocitrate. Reaction R00267 (icdA), as in step 3 of module M00009.
(10) Isocitrate <=> cis-Aconitate. Reaction R01900 (acnA, acnB), as in step 2 of module M00009.
(11) cis-Aconitate <=> Citrate. Reaction R01325 (acnA, acnB), as in step 2 of module M00009.
(12) Citrate <=> (3S)-Citryl-CoA. Reaction R01322. No gene is listed for this step.
(13) (3S)-Citryl-CoA <=> Oxaloacetate + Acetyl-CoA. Reaction R00354. No gene is listed for this step.

Pimeloyl-ACP biosynthesis, BioC-BioH pathway, malonyl-ACP => pimeloyl-ACP (module M00572, partly present)
(1) Malonyl-[acyl-carrier protein] <=> Malonyl-[acp] methyl ester. S-Adenosyl-L-methionine + Malonyl-[acyl-carrier protein] <=> S-Adenosyl-L-homocysteine + Malonyl-[acp] methyl ester (R09543, EC 2.1.1.197). Catalysed by malonyl-CoA O-methyltransferase: bioC (EPYR_02595).
(2) Malonyl-[acp] methyl ester <=> 3-Ketoglutaryl-[acp] methyl ester. Malonyl-[acp] methyl ester + Malonyl-[acyl-carrier protein] <=> 3-Ketoglutaryl-[acp] methyl ester + CO2 + Acyl-carrier protein (R10115, EC 2.3.1.179, 2.3.1.41). Catalysed by 3-oxoacyl-[acyl-carrier-protein] synthase I: fabB; 3-oxoacyl-[acyl-carrier-protein] synthase II: fabF.
(3) 3-Ketoglutaryl-[acp] methyl ester <=> 3-Hydroxyglutaryl-[acp] methyl ester. 3-Ketoglutaryl-[acp] methyl ester + NADPH + H+ <=> 3-Hydroxyglutaryl-[acp] methyl ester + NADP+ (R10116, EC 1.1.1.100). Catalysed by 3-oxoacyl-[acyl-carrier protein] reductase: fabG.
(4) 3-Hydroxyglutaryl-[acp] methyl ester <=> Enoylglutaryl-[acp] methyl ester. 3-Hydroxyglutaryl-[acp] methyl ester <=> Enoylglutaryl-[acp] methyl ester + H2O (R10117, EC 4.2.1.59). Catalysed by 3-hydroxyacyl-[acyl-carrier-protein] dehydratase: fabZ.
(5) Enoylglutaryl-[acp] methyl ester <=> Glutaryl-[acp] methyl ester. Reaction R10118. No gene is listed for this step.
(6) Glutaryl-[acp] methyl ester <=> 3-Ketopimeloyl-[acp] methyl ester. Glutaryl-[acp] methyl ester + Malonyl-[acyl-carrier protein] <=> 3-Ketopimeloyl-[acp] methyl ester + CO2 + Acyl-carrier protein (R10119, EC 2.3.1.179, 2.3.1.41). Catalysed by 3-oxoacyl-[acyl-carrier-protein] synthase I: fabB; 3-oxoacyl-[acyl-carrier-protein] synthase II: fabF.
(7) 3-Ketopimeloyl-[acp] methyl ester <=> 3-Hydroxypimeloyl-[acp] methyl ester. 3-Ketopimeloyl-[acp] methyl ester + NADPH + H+ <=> 3-Hydroxypimeloyl-[acp] methyl ester + NADP+ (R10120, EC 1.1.1.100). Catalysed by 3-oxoacyl-[acyl-carrier protein] reductase: fabG.
